One subsystem of C_beijerinckii_13821 (DriesClose/Validation-PaRMMoSaHN), a genome-scale metabolic model of an organism or community that the file does not name: 6 reactions and 2 genes.

1. Nicotinate-nucleotide:dimethylbenzimidazole phospho-D-ribosyltransferase, EC 2.4.2.21
   Nicotinate ribonucleotide + Dimethylbenzimidazole <-> H+ + Niacin + alpha-Ribazole 5'-phosphate  (cytosol)
   Genes: EGBHEG_20000

2. alpha-ribazole 5-phosphate phosphatase, EC 3.1.3.73
   H2O + alpha-Ribazole 5'-phosphate -> Phosphate + alpha-Ribazole  (cytosol)

3. Adenosylcobalamin 5'-phosphate synthase, EC 2.7.8.26
   alpha-Ribazole + Adenosylcobinamide-GDP <-> H+ + GMP + Calomide  (cytosol)
   Genes: EGBHEG_20015

4. Nicotinate-nucleotide 5-hydroxybenzimidazole phosphoribosyltransferase, EC 2.4.2.21
   Nicotinate ribonucleotide + 5-hydroxybenzimidazole -> H+ + Niacin + N1-(5-Phospho-alpha-D-ribosyl)-5-hydroxybenzimidazole  (cytosol)
   Genes: EGBHEG_20000

5. adenosylcobinamide-GDP ribazoletransferase, EC 2.7.8.26
   Adenosylcobinamide-GDP + N1-(5-Phospho-alpha-D-ribosyl)-5-hydroxybenzimidazole -> H+ + GMP + Coalpha-[alpha-(5-hydroxybenzimidazolyl)]-Cobeta-adenosylcobamide 5'-phosphate  (cytosol)
   Genes: EGBHEG_20015

6. adenosylcobalamin/?-ribazole phosphatase, EC 3.1.3.73
   H2O + Coalpha-[alpha-(5-hydroxybenzimidazolyl)]-Cobeta-adenosylcobamide 5'-phosphate -> Phosphate + Coalpha-[alpha-(5-hydroxybenzimidazolyl)]-Cobeta-adenosylcobamide  (cytosol)

Subsystem: 5-methoxy-6-methylbenzimidazolyl adenosylcobamide biosynthesis from adenosylcobinamide-GDP